One subsystem of Oscillatoria-nigro-viridis (paromita98/RECONSTRUCTION-OF-GENOME-SCALE-METABOLIC-MODEL), a genome-scale metabolic model of an organism or community that the file does not name: 8 reactions.

1. ATP:D-glucose 6-phosphotransferase, EC 2.7.1.1, 2.7.1.2
   D-Glucose + ATP => H+ + ADP + D-glucose-6-phosphate  (cytosol)
   KEGG R00299; MetaNetX MNXR100612

2. alpha-D-Glucose 1-phosphate 1,6-phosphomutase, EC 5.4.2.2, 2.7.5.1
   Glucose-1-phosphate <=> D-glucose-6-phosphate  (cytosol)
   KEGG R08639; MetaNetX MNXR102548

3. D-Ribose 1,5-phosphomutase, EC 5.4.2.2, 2.7.5.1
   Ribose 1-phosphate <=> ribose-5-phosphate  (cytosol)
   MetaNetX MNXR106810

4. ATP:beta-D-glucose 6-phosphotransferase, EC 2.7.1.1, 2.7.1.2
   ATP + beta-D-Glucose => H+ + ADP + beta-D-Glucose 6-phosphate  (cytosol)
   KEGG R01600; MetaNetX MNXR107081

5. alpha-D-glucose 1,6-phosphomutase, EC 5.4.2.2, 2.7.5.1
   Glucose-1-phosphate <=> beta-D-Glucose 6-phosphate  (cytosol)

6. alpha-D-Hexose 1-phosphate 1,6-phosphomutase, EC 5.4.2.2, 2.7.5.1
   alpha-D-Hexose 1-phosphate <=> alpha-D-Hexose 6-phosphate  (cytosol)
   KEGG R03319; MetaNetX MNXR108091

7. D-Ribose 1,5-phosphomutase, EC 5.4.2.2, 2.7.5.1
   Ribose 1-phosphate <=> alpha-D-Ribose 5-phosphate  (cytosol)

8. ATP:alpha-D-glucose 6-phosphotransferase, EC 2.7.1.1, 2.7.1.2
   ATP + ALPHA-D-GLUCOSE => H+ + ADP + 6-O-phosphonato-alpha-D-glucopyranose  (cytosol)

Subsystem: trehalose degradation V